Achromobacter xylosoxidans PCF1_G1388 (cristalzucsd/Achromobacter_xylosoxidans): Murein Recycling
Organism: Achromobacter xylosoxidans
32 reactions and 25 genes.
The model file names no subsystems; reactions are grouped by the subsystem or pathway that their identifiers have in BiGG, VMH, KEGG or MetaCyc, so a group may be only a fragment of its pathway.

1. Murein D,D-endopeptidase (murein5px4p) (periplasm)
   H2O + Two disacharide linked murein units, pentapeptide crosslinked tetrapeptide (A2pm->D-ala) (middle of chain) -> Two linked disacharide pentapeptide and tetrapeptide murein units (uncrosslinked, middle of chain)  (periplasm)
   Genes: fig|222.277.peg.932 or fig|222.277.peg.5241 or fig|222.277.peg.2627 or fig|222.277.peg.3920
   MetaNetX MNXR101436

2. Murein D,D-endopeptidase (murein4px4px4p) (periplasm)
   H2O + Three disacharide linked murein units (tetrapeptide crosslinked tetrapeptide (A2pm->D-ala) & tetrapeptide corsslinked tetrapeptide (A2pm->D-ala)) (middle of chain) -> Three disacharide linked murein units (tetrapeptide crosslinked tetrapeptide (A2pm->D-ala), one uncrosslinked tetrapaptide) (middle of chain)  (periplasm)
   Genes: fig|222.277.peg.932 or fig|222.277.peg.5241 or fig|222.277.peg.2627 or fig|222.277.peg.3920
   MetaNetX MNXR143211

3. Murein lytic transglycosylase (murein4px4p4p) (periplasm)
   Three disacharide linked murein units (tetrapeptide crosslinked tetrapeptide (A2pm->D-ala), one uncrosslinked tetrapaptide) (middle of chain) -> N-Acetyl-D-glucosamine(anhydrous)N-Acetylmuramyl-tetrapeptide + Two disacharide linked murein units, tetrapeptide corsslinked tetrapeptide (A2pm->D-ala) (middle of chain)  (periplasm)
   Genes: fig|222.277.peg.3244 or fig|222.277.peg.1438 or fig|222.277.peg.2497 or fig|222.277.peg.3402
   MetaNetX MNXR143248

4. GlcNAc-anhMurNAc tetrapeptide transport in via proton symport (periplasm)
   H+ [periplasm] + N-Acetyl-D-glucosamine(anhydrous)N-Acetylmuramyl-tetrapeptide [periplasm] -> H+ [cytoplasm] + N-Acetyl-D-glucosamine(anhydrous)N-Acetylmuramyl-tetrapeptide [cytoplasm]
   Genes: fig|222.277.peg.3532
   MetaNetX MNXR95549

5. N-Acetyl-D-glucosamine(anhydrous)N-Acetylmuramyl-tetrapeptide L,D-carboxypeptidase
   N-Acetyl-D-glucosamine(anhydrous)N-Acetylmuramyl-tetrapeptide + H2O -> N-Acetyl-D-glucosamine(anhydrous)N-Acetylmuramyl-tripeptide + D-Alanine  (cytoplasm)
   Genes: fig|222.277.peg.858
   MetaNetX MNXR95547

6. N-Acetyl-D-glucosamine(anhydrous)N-Acetylmuramyl-tripeptide beta -1,4-N-acetylglucosaminidase
   N-Acetyl-D-glucosamine(anhydrous)N-Acetylmuramyl-tripeptide + H2O -> 1,6-anhydrous-N-Acetylmuramyl-tripeptide + N-Acetyl-D-glucosamine  (cytoplasm)
   Genes: fig|222.277.peg.5427
   MetaNetX MNXR95544

7. Anhydrous-N-Acetylmuramyl-tripeptide amidase
   1,6-anhydrous-N-Acetylmuramyl-tripeptide + H2O -> 1,6-anhydrous-N-Acetylmuramate + L-alanine-D-glutamate-meso-2,6-diaminoheptanedioate  (cytoplasm)
   Genes: fig|222.277.peg.4611
   MetaNetX MNXR95792

8. UDP-N-acetylmuramate:L-alanyl-gamma-D-glutamyl-meso-diaminopimelate ligase
   UDP-N-acetylmuramate + ATP + L-alanine-D-glutamate-meso-2,6-diaminoheptanedioate -> H+ + ADP + Phosphate + UDP-N-acetylmuramoyl-L-alanyl-D-gamma-glutamyl-meso-2,6-diaminopimelate  (cytoplasm)
   Genes: fig|222.277.peg.3370
   MetaNetX MNXR143440

9. L-alanyl-gamma-D-glutamyl-meso-diaminopimelate hydrolase
   H2O + L-alanine-D-glutamate-meso-2,6-diaminoheptanedioate -> Meso-2,6-Diaminoheptanedioate + L-alanine-D-glutamate  (cytoplasm)
   Genes: fig|222.277.peg.1250
   MetaNetX MNXR101002

10. 1,6-anhydrous-N-Acetylmuramate kinase
   ATP + H2O + 1,6-anhydrous-N-Acetylmuramate -> H+ + N-acetylmuramate 6-phosphate + ADP  (cytoplasm)
   Genes: fig|222.277.peg.3325
   MetaNetX MNXR95840

11. N-Acetyl-D-glucosamine(anhydrous)N-Acetylmuramyl-tripeptide amidase
   N-Acetyl-D-glucosamine(anhydrous)N-Acetylmuramyl-tripeptide + H2O -> N-Acetyl-D-glucosamine(anhydrous)N-Acetylmuramic acid + L-alanine-D-glutamate-meso-2,6-diaminoheptanedioate  (cytoplasm)
   Genes: fig|222.277.peg.4611
   MetaNetX MNXR95543

12. N-Acetyl-D-glucosamine(anhydrous)N-Acetylmuramyl beta -1,4-N-acetylglucosaminidase
   N-Acetyl-D-glucosamine(anhydrous)N-Acetylmuramic acid + H2O -> N-Acetyl-D-glucosamine + 1,6-anhydrous-N-Acetylmuramate  (cytoplasm)
   Genes: fig|222.277.peg.5427
   MetaNetX MNXR95550

13. N-Acetyl-D-glucosamine(anhydrous)N-Acetylmuramyl-tetrapeptide beta -1,4-N-acetylglucosaminidase
   N-Acetyl-D-glucosamine(anhydrous)N-Acetylmuramyl-tetrapeptide + H2O -> N-Acetyl-D-glucosamine + 1,6-anhydrous-N-Acetylmuramyl-tetrapeptide  (cytoplasm)
   Genes: fig|222.277.peg.5427
   MetaNetX MNXR95548

14. Anhydrous-N-Acetylmuramyl-tetrapeptide L,D-carboxypeptidase
   1,6-anhydrous-N-Acetylmuramyl-tetrapeptide + H2O -> 1,6-anhydrous-N-Acetylmuramyl-tripeptide + D-Alanine  (cytoplasm)
   Genes: fig|222.277.peg.858
   MetaNetX MNXR95794

15. Anhydrous-N-Acetylmuramyl-tetrapeptide amidase
   1,6-anhydrous-N-Acetylmuramyl-tetrapeptide + H2O -> L-alanine-D-glutamate-meso-2,6-diaminoheptanedioate-D-alanine + 1,6-anhydrous-N-Acetylmuramate  (cytoplasm)
   Genes: fig|222.277.peg.4611
   MetaNetX MNXR95793

16. Tetrapeptide L,D-carboxypeptidase
   L-alanine-D-glutamate-meso-2,6-diaminoheptanedioate-D-alanine + H2O -> D-Alanine + L-alanine-D-glutamate-meso-2,6-diaminoheptanedioate  (cytoplasm)
   Genes: fig|222.277.peg.858
   MetaNetX MNXR95049

17. UDP-N-acetylmuramate:L-alanyl-gamma-D-glutamyl-meso-diaminopimelate-D-alanine ligase
   UDP-N-acetylmuramate + ATP + L-alanine-D-glutamate-meso-2,6-diaminoheptanedioate-D-alanine -> H+ + ADP + Phosphate + UDP-N-acetylmuramoyl-L-alanyl-D-gamma-glutamyl-meso-2,6-diaminopimelate-D-alanine  (cytoplasm)
   Genes: fig|222.277.peg.3370
   MetaNetX MNXR143441

18. UDP-N-acetylmuramoyl-L-alanyl-D-gamma-glutamyl-meso-2,6-diaminopimelate-D-alanine L,D-carboxypeptidase
   UDP-N-acetylmuramoyl-L-alanyl-D-gamma-glutamyl-meso-2,6-diaminopimelate-D-alanine + H2O -> UDP-N-acetylmuramoyl-L-alanyl-D-gamma-glutamyl-meso-2,6-diaminopimelate + D-Alanine  (cytoplasm)
   Genes: fig|222.277.peg.858
   MetaNetX MNXR105116

19. N-Acetyl-D-glucosamine(anhydrous)N-Acetylmuramyl-tetrapeptide amidase
   N-Acetyl-D-glucosamine(anhydrous)N-Acetylmuramyl-tetrapeptide + H2O -> L-alanine-D-glutamate-meso-2,6-diaminoheptanedioate-D-alanine + N-Acetyl-D-glucosamine(anhydrous)N-Acetylmuramic acid  (cytoplasm)
   Genes: fig|222.277.peg.4611
   MetaNetX MNXR95546

20. N-Acetyl-D-glucosamine(anhydrous)N-Acetylmuramyl-tetrapeptide amidase (periplasm)
   H2O + N-Acetyl-D-glucosamine(anhydrous)N-Acetylmuramyl-tetrapeptide -> L-alanine-D-glutamate-meso-2,6-diaminoheptanedioate-D-alanine + N-Acetyl-D-glucosamine(anhydrous)N-Acetylmuramic acid  (periplasm)
   Genes: fig|222.277.peg.3043 or fig|222.277.peg.2664 or fig|222.277.peg.4256
   MetaNetX MNXR95546

21. Tetrapeptide L,D-carboxypeptidase (periplasm)
   H2O + L-alanine-D-glutamate-meso-2,6-diaminoheptanedioate-D-alanine -> L-alanine-D-glutamate-meso-2,6-diaminoheptanedioate + D-Alanine  (periplasm)
   Genes: fig|222.277.peg.2627
   MetaNetX MNXR95049

22. Tripeptide (LalaDgluMdap) transport via ABC system (periplasm)
   L-alanine-D-glutamate-meso-2,6-diaminoheptanedioate [periplasm] + ATP [cytoplasm] + H2O [cytoplasm] -> H+ [cytoplasm] + ADP [cytoplasm] + Phosphate [cytoplasm] + L-alanine-D-glutamate-meso-2,6-diaminoheptanedioate [cytoplasm]
   Genes: (fig|222.277.peg.1579 and fig|222.277.peg.1580) or fig|222.277.peg.5486 or (fig|222.277.peg.1581 and fig|222.277.peg.1105 and fig|222.277.peg.1916)
   MetaNetX MNXR94970

23. GlcNAc-anhMurNAc transport in via proton symport (periplasm)
   H+ [periplasm] + N-Acetyl-D-glucosamine(anhydrous)N-Acetylmuramic acid [periplasm] -> H+ [cytoplasm] + N-Acetyl-D-glucosamine(anhydrous)N-Acetylmuramic acid [cytoplasm]
   Genes: fig|222.277.peg.3532
   MetaNetX MNXR95555

24. N-Acetyl-D-glucosamine(anhydrous)N-Acetylmuramyl-tetrapeptide L,D-carboxypeptidase (periplasmic)
   H2O + N-Acetyl-D-glucosamine(anhydrous)N-Acetylmuramyl-tetrapeptide -> N-Acetyl-D-glucosamine(anhydrous)N-Acetylmuramyl-tripeptide + D-Alanine  (periplasm)
   Genes: fig|222.277.peg.2627
   MetaNetX MNXR95547

25. GlcNAc-anhMurNAc tripeptide transport in via proton symport (periplasm)
   H+ [periplasm] + N-Acetyl-D-glucosamine(anhydrous)N-Acetylmuramyl-tripeptide [periplasm] -> H+ [cytoplasm] + N-Acetyl-D-glucosamine(anhydrous)N-Acetylmuramyl-tripeptide [cytoplasm]
   Genes: fig|222.277.peg.3532
   MetaNetX MNXR95545

26. N-Acetyl-D-glucosamine(anhydrous)N-Acetylmuramyl-tripeptide amidase (periplasm)
   H2O + N-Acetyl-D-glucosamine(anhydrous)N-Acetylmuramyl-tripeptide -> L-alanine-D-glutamate-meso-2,6-diaminoheptanedioate + N-Acetyl-D-glucosamine(anhydrous)N-Acetylmuramic acid  (periplasm)
   Genes: fig|222.277.peg.3043 or fig|222.277.peg.2664 or fig|222.277.peg.4256
   MetaNetX MNXR95543

27. Murein D,D-endopeptidase (murein4px4p) (periplasm)
   H2O + Two disacharide linked murein units, tetrapeptide corsslinked tetrapeptide (A2pm->D-ala) (middle of chain) -> Two linked disacharide tetrapeptide murein units (uncrosslinked, middle of chain)  (periplasm)
   Genes: fig|222.277.peg.2627 or fig|222.277.peg.932 or fig|222.277.peg.5241 or fig|222.277.peg.3324
   MetaNetX MNXR143210

28. Murein lytic transglycosylase (murein4p4p) (periplasm)
   Two linked disacharide tetrapeptide murein units (uncrosslinked, middle of chain) -> 2 N-Acetyl-D-glucosamine(anhydrous)N-Acetylmuramyl-tetrapeptide  (periplasm)
   Genes: fig|222.277.peg.3244 or fig|222.277.peg.1438 or fig|222.277.peg.2497 or fig|222.277.peg.3402
   MetaNetX MNXR143245

29. Murein D,D-endopeptidase (murein3px4p) (periplasm)
   Two disacharide linked murein units, tripeptide crosslinked tetrapeptide (A2pm->D-ala) (middle of chain) + H2O -> Two linked disacharide tetrapeptide and tripeptide murein units (uncrosslinked, middle of chain)  (periplasm)
   Genes: fig|222.277.peg.2627 or fig|222.277.peg.932 or fig|222.277.peg.5241 or fig|222.277.peg.3324
   MetaNetX MNXR101435

30. Murein lytic transglycosylase (murein4p3p) (periplasm)
   Two linked disacharide tetrapeptide and tripeptide murein units (uncrosslinked, middle of chain) -> N-Acetyl-D-glucosamine(anhydrous)N-Acetylmuramyl-tetrapeptide + N-Acetyl-D-glucosamine(anhydrous)N-Acetylmuramyl-tripeptide  (periplasm)
   Genes: fig|222.277.peg.3244 or fig|222.277.peg.1438 or fig|222.277.peg.2497 or fig|222.277.peg.3402
   MetaNetX MNXR143246

31. Murein L,D-endopeptidase (murein3px3p) (periplasm)
   H2O + Two disacharide linked murein units, tripeptide crosslinked tripeptide (A2pm->A2pm) (middle of chain) -> Two linked disacharide tripeptide murein units (uncrosslinked, middle of chain)  (periplasm)
   Genes: fig|222.277.peg.932 or fig|222.277.peg.2627
   MetaNetX MNXR143242

32. Murein lytic transglycosylase (murein3p3p) (periplasm)
   Two linked disacharide tripeptide murein units (uncrosslinked, middle of chain) -> 2 N-Acetyl-D-glucosamine(anhydrous)N-Acetylmuramyl-tripeptide  (periplasm)
   Genes: fig|222.277.peg.3244 or fig|222.277.peg.1438 or fig|222.277.peg.2497 or fig|222.277.peg.3402
   MetaNetX MNXR143247